Taurine and hypotaurine metabolism in Escherichia coli (strain SMS-3-5 / SECEC)
Subsystem of Path2Models BMID000000140355, a genome-scale metabolic model of Escherichia coli (strain SMS-3-5 / SECEC). It holds 8 reactions and 18 genes.
The model assigns no subsystems; reactions are grouped by the KEGG pathway of their KEGG reaction, so a group may be only a fragment of its pathway. Arrows are two-way because the pipeline did not curate directions.

1. acetyl-CoA:phosphate acetyltransferase, EC 2.3.1.8
   CoA + acetyl phosphate(2-) ⇌ acetyl-CoA(4-) + phosphate  (intracellular)
   Genes: EcSMS35_2453 or EcSMS35_2604 or MetaCyc_GHHB_2451_MONOMER or MetaCyc_GHHB_2602_MONOMER or MetaCyc_GHHB_2690_MONOMER
   KEGG R00230

2. 3-Sulfo-L-alanine carboxy-lyase (taurine-forming), EC 4.1.1.-, 4.1.1.15, 4.1.1.29
   H(+) + L-cysteate(1-) ⇌ CO(2) + taurine  (intracellular)
   Genes: EcSMS35_1680 or EcSMS35_3820
   KEGG R01682

3. Taurine, 2-oxoglutarate:O2 oxidoreductase (sulfite-forming), EC 1.14.11.17
   CO(2) + ammonioacetaldehyde + succinate(2-) + HSO(3)(-) ⇌ 2-oxoglutarate + taurine + dioxygen  (intracellular)
   Genes: EcSMS35_0397 or MetaCyc_GHHB_395_MONOMER
   KEGG R05320

4. L-glutamate:NAD+ oxidoreductase (deaminating), EC 1.4.1.2, 1.4.1.3, 1.4.1.4
   H2O + NAD(+) + L-glutamate ⇌ H(+) + NADH(2-) + NH4(+) + 2-oxoglutarate  (intracellular)
   Genes: EcSMS35_1429 or EcSMS35_2192 or EcSMS35_3508 or EcSMS35_3509 or MetaCyc_GHHB_1427_MONOMER
   KEGG R00243

5. L-Alanine:NAD+ oxidoreductase (deaminating), EC 1.4.1.1
   H2O + L-alanine zwitterion + NAD(+) ⇌ H(+) + NADH(2-) + NH4(+) + pyruvate  (intracellular)
   Genes: EcSMS35_2445
   KEGG R00396

6. (5-L-glutamyl)-peptide:taurine 5-glutamyltransferase, EC 2.3.2.2
   taurine + (5-L-Glutamyl)-peptide ⇌ a peptide + 5-Glutamyl-taurine  (intracellular)
   Genes: EcSMS35_3726
   KEGG R01687

7. 3-Sulfino-L-alanine carboxy-lyase, EC 4.1.1.15, 4.1.1.29
   H(+) + 3-sulfino-L-alanine ⇌ CO(2) + hypotaurine zwitterion  (intracellular)
   Genes: EcSMS35_1680 or EcSMS35_3820
   KEGG R02466

8. ATP:acetate phosphotransferase, EC 2.7.2.1, 2.7.2.15
   acetyl phosphate(2-) + ADP ⇌ acetate + ATP  (intracellular)
   Genes: EcSMS35_2452 or MetaCyc_GHHB_2450_MONOMER
   KEGG R00315